De Novo Triacylglycerol Biosynthesis TG(14:0/20:3(5Z,8Z,11Z)/20:3(8Z,11Z,14Z)) (SMP0072983, PW073999)

Organism: Bos taurus
Category: Metabolite Pathway / Metabolic
Propagated by homology from SMP0032469

Summary:
A triglyceride (TG, triacylglycerol, TAG, or triacylglyceride) is an ester derived from glycerol and three fatty acids. Triglycerides are the main constituents of body fat in humans and other animals, as well as vegetable fat. They are also present in the blood to enable the bidirectional transference of adipose fat and blood glucose from the liver, and are a major component of human skin oils (Wikipedia). De novo biosynthesis of triglycerides is also known as the phosphatidic acid pathway, and it is mainly associated with the liver and adipose tissue. All membrane-localized enzymes are coloured dark green in the image. First, dihydroxyacetone phosphate (or glycerone phosphate) from glycolysis is used by the cytosolic enzyme glycerol-3-phosphate dehydrogenase [NAD(+)] to synthesize sn-glycerol 3-phosphate. Second, the mitochondrial outer membrane enzyme glycerol-3-phosphate acyltransferase esterifies an acyl-group to the sn-1 position of sn-glycerol 3-phosphate to form 1-acyl-sn-glycerol 3-phosphate (lysophosphatidic acid or LPA). The next three steps are localized to the endoplasmic reticulum membrane. The enzyme 1-acyl-sn-glycerol-3-phosphate acyltransferase converts LPA into phosphatidic acid (1,2-diacyl-sn-glycerol 3-phosphate) by esterifying an acyl-group to the sn-2 position of the glycerol backbone. Next, magnesium-dependent phosphatidate phosphatase catalyzes the conversion of phosphatidic acid into diacylglycerol. Last, the enzyme diacylglycerol O-acyltransferase synthesizes triacylglycerol from diacylglycerol and a fatty acyl-CoA.

Reactions:
1. NADH + Dihydroxyacetone phosphate + Hydrogen Ion => NAD + Glycerol 3-phosphate; catalyst: Glycerol-3-phosphate dehydrogenase [NAD(+)], cytoplasmic (GPD1)
2. Tetradecanoyl-CoA + Glycerol 3-phosphate => Coenzyme A + LPA(14:0/0:0); catalyst: Dihydroxyacetone phosphate acyltransferase (GNPAT)
3. Transport: LPA(14:0/0:0) [Mitochondrial Outer Membrane] => LPA(14:0/0:0) [Endoplasmic Reticulum Membrane]
4. LPA(14:0/0:0) + Meadoyl-CoA => Coenzyme A + PA(14:0/20:3(5Z,8Z,11Z)); catalyst: 1-acyl-sn-glycerol-3-phosphate acyltransferase alpha (AGPAT1)
5. Water + PA(14:0/20:3(5Z,8Z,11Z)) => DG(14:0/20:3(5Z,8Z,11Z)/0:0) + Phosphate; catalyst: Lipin 1 (LPIN1)
6. Dihomo-gamma-Linolenoyl-CoA + DG(14:0/20:3(5Z,8Z,11Z)/0:0) => Coenzyme A + TG(14:0/20:3(5Z,8Z,11Z)/20:3(8Z,11Z,14Z)); catalyst: Diacylglycerol O-acyltransferase 1 (DGAT1)

Linked pathways:
Glycolysis via Dihydroxyacetone phosphate

Proteins:
Glycerol-3-phosphate dehydrogenase [NAD(+)], cytoplasmic (GPD1, Q5EA88); Dihydroxyacetone phosphate acyltransferase (GNPAT, A4IF87); Lipin 1 (LPIN1, E1BPE8); Diacylglycerol O-acyltransferase 1 (DGAT1, Q8MK44); 1-acyl-sn-glycerol-3-phosphate acyltransferase alpha (AGPAT1, Q95JH2)

Metabolites:
Coenzyme A; DG(14:0/20:3(5Z,8Z,11Z)/0:0); Dihomo-gamma-Linolenoyl-CoA; Dihydroxyacetone phosphate; Glycerol 3-phosphate; Hydrogen Ion; LPA(14:0/0:0); Meadoyl-CoA; NAD; NADH; PA(14:0/20:3(5Z,8Z,11Z)); Phosphate; TG(14:0/20:3(5Z,8Z,11Z)/20:3(8Z,11Z,14Z)); Tetradecanoyl-CoA; Water

References:
PMID 8944226, PMID 16305752, PMID 11860120, PMID 19393038, PMID 11827942, PMID 12077321